Cardiolipin Biosynthesis CL(i-12:0/i-12:0/19:0/i-21:0) (SMP0375969)

Organism: Homo sapiens
Category: Metabolite Pathway / Metabolic

Description
Cardiolipin (CL) is an important component of the inner mitochondrial membrane where it constitutes about 20% of the total lipid composition. It is essential for the optimal function of numerous enzymes that are involved in mitochondrial energy metabolism (Wikipedia). Cardiolipin biosynthesis occurs mainly in the mitochondria, but there also exists an alternative synthesis route for CDP-diacylglycerol that takes place in the endoplasmic reticulum. This second route may supplement this pathway. All membrane-localized enzymes are coloured dark green in the image. First, dihydroxyacetone phosphate (or glycerone phosphate) from glycolysis is used by the cytosolic enzyme glycerol-3-phosphate dehydrogenase [NAD(+)] to synthesize sn-glycerol 3-phosphate. Second, the mitochondrial outer membrane enzyme glycerol-3-phosphate acyltransferase esterifies an acyl-group to the sn-1 position of sn-glycerol 3-phosphate to form 1-acyl-sn-glycerol 3-phosphate (lysophosphatidic acid or LPA). Third, the enzyme 1-acyl-sn-glycerol-3-phosphate acyltransferase converts LPA into phosphatidic acid (PA or 1,2-diacyl-sn-glycerol 3-phosphate) by esterifying an acyl-group to the sn-2 position of the glycerol backbone. PA is then transferred to the inner mitochondrial membrane to continue cardiolipin synthesis. Fourth, magnesium-dependent phosphatidate cytidylyltransferase catalyzes the conversion of PA into CDP-diacylglycerol. Fifth, CDP-diacylglycerol--glycerol-3-phosphate 3-phosphatidyltransferase synthesizes phosphatidylglycerophosphate (PGP). Sixth, phosphatidylglycerophosphatase and protein-tyrosine phosphatase dephosphorylates PGP to form phosphatidylglycerol (PG). Last, cardiolipin synthase catalyzes the synthesis of cardiolipin by transferring a phosphatidyl group from a second CDP-diacylglycerol to PG. It requires a divalent metal cation cofactor.

Reactions among these elements
1. Dihydroxyacetone phosphate + NADH => Glycerol 3-phosphate + NAD; catalyst: Glycerol-3-phosphate dehydrogenase [NAD(+)], cytoplasmic (GPD1)
2. Isododecanoyl-CoA + Glycerol 3-phosphate => Coenzyme A + LysoPA(i-12:0/0:0); catalyst: Glycerol-3-phosphate acyltransferase (GPAM)
3. LysoPA(i-12:0/0:0) + Isododecanoyl-CoA => PA(i-12:0/i-12:0) + Coenzyme A; catalyst: 1-Acyl-sn-glycerol-3-phosphate acyltransferase epsilon (AGPAT5)
4. Cytidine triphosphate + PA(i-12:0/i-12:0) => Pyrophosphate + CDP-DG(i-12:0/i-12:0); catalyst: Phosphatidate cytidylyltransferase 2 (CDS2)
5. CDP-DG(i-12:0/i-12:0) + Glycerol 3-phosphate => PGP(i-12:0/i-12:0) + Cytidine monophosphate; catalyst: CDP-diacylglycerol--glycerol-3-phosphate 3-phosphatidyltransferase, mitochondrial (PGS1)

Proteins
Glycerol-3-phosphate dehydrogenase [NAD(+)], cytoplasmic (GPD1, P21695); 1-Acyl-sn-glycerol-3-phosphate acyltransferase epsilon (AGPAT5, Q9NUQ2); Phosphatidate cytidylyltransferase 2 (CDS2, O95674); CDP-diacylglycerol--glycerol-3-phosphate 3-phosphatidyltransferase, mitochondrial (PGS1, Q32NB8); Phosphatidylglycerophosphatase and protein-tyrosine phosphatase 1 (PTPMT1, Q8WUK0); Cardiolipin synthase (CRLS1, Q9UJA2); Glycerol-3-phosphate acyltransferase

Genes in the diagram
GPAM

Metabolites
CDP-DG(i-12:0/i-12:0); Coenzyme A; Cytidine monophosphate; Cytidine triphosphate; Dihydroxyacetone phosphate; Glycerol 3-phosphate; Hydrogen Ion; Isododecanoyl-CoA; LysoPA(i-12:0/0:0); NAD; NADH; PA(i-12:0/i-12:0); PG(16:0/16:0); PGP(i-12:0/i-12:0); Phosphate; Pyrophosphate; Water

References
PMID 16678169, PMID 21173190, PMID 22409430, PMID 18238778, PMID 24549054, PMID 7772607, PMID 14702039, PMID 17974005